# Pentose phosphate pathway - Helicobacter pylori G27
KEGG pathway hpg00030
Organism: Helicobacter pylori G27 (Prokaryotes > Bacteria > Campylobacterota > Helicobacter)
Derived from the reference map by orthology, which does not show that the pathway is active here.
Class: Metabolism > Carbohydrate metabolism

The pentose phosphate pathway is a process of glucose turnover that produces NADPH as reducing equivalents and pentoses as essential parts of nucleotides. There are two different phases in the pathway. One is irreversible oxidative phase in which glucose-6P is converted to ribulose-5P by oxidative decarboxylation, and NADPH is generated. The other is reversible non-oxidative phase in which phosphorylated sugars are interconverted to generate xylulose-5P, ribulose-5P, and ribose-5P. Phosphoribosyl pyrophosphate (PRPP) formed from ribose-5P is an activated compound used in the biosynthesis of histidine and purine/pyrimidine nucleotides. This pathway map also shows the Entner-Doudoroff pathway where 6-P-gluconate is dehydrated and then cleaved into pyruvate and glyceraldehyde-3P.

## Pentose phosphate pathway, non-oxidative phase, fructose-6P => ribose-5P (module M00007, complete in this genome)
1) D-Fructose 6-phosphate + D-Glyceraldehyde 3-phosphate <=> D-Erythrose 4-phosphate + D-Xylulose 5-phosphate (R01067, EC 2.2.1.1). Catalysed by transketolase: HPG27_342.
2) D-Erythrose 4-phosphate + D-Fructose 6-phosphate <=> Sedoheptulose 7-phosphate + D-Glyceraldehyde 3-phosphate. Sedoheptulose 7-phosphate + D-Glyceraldehyde 3-phosphate <=> D-Erythrose 4-phosphate + D-Fructose 6-phosphate (R08575, EC 2.2.1.2). Catalysed by transaldolase: HPG27_1418.
3) Sedoheptulose 7-phosphate + D-Glyceraldehyde 3-phosphate <=> D-Ribose 5-phosphate + D-Xylulose 5-phosphate (R01641, EC 2.2.1.1). Catalysed by transketolase: HPG27_342.
4) D-Xylulose 5-phosphate <=> D-Ribulose 5-phosphate. D-Ribulose 5-phosphate <=> D-Xylulose 5-phosphate (R01529, EC 5.1.3.1). Catalysed by ribulose-phosphate 3-epimerase: HPG27_1471.
5) D-Ribulose 5-phosphate <=> D-Ribose 5-phosphate. D-Ribose 5-phosphate <=> D-Ribulose 5-phosphate (R01056, EC 5.3.1.6). Catalysed by ribose 5-phosphate isomerase B: HPG27_533.

## Entner-Doudoroff pathway, glucose-6P => glyceraldehyde-3P + pyruvate (module M00008, complete in this genome)
1) beta-D-Glucose 6-phosphate => D-Glucono-1,5-lactone 6-phosphate. beta-D-Glucose 6-phosphate + NADP+ <=> D-Glucono-1,5-lactone 6-phosphate + NADPH + H+ (R02736, EC 1.1.1.363, 1.1.1.49). Catalysed by glucose-6-phosphate 1-dehydrogenase: HPG27_1042.
2) D-Glucono-1,5-lactone 6-phosphate => 6-Phospho-D-gluconate. D-Glucono-1,5-lactone 6-phosphate + H2O <=> 6-Phospho-D-gluconate (R02035, EC 3.1.1.31). Catalysed by 6-phosphogluconolactonase: HPG27_1043.
3) 6-Phospho-D-gluconate => 2-Dehydro-3-deoxy-6-phospho-D-gluconate. 6-Phospho-D-gluconate <=> 2-Dehydro-3-deoxy-6-phospho-D-gluconate + H2O (R02036, EC 4.2.1.12). Catalysed by phosphogluconate dehydratase: HPG27_1041.
4) 2-Dehydro-3-deoxy-6-phospho-D-gluconate <=> D-Glyceraldehyde 3-phosphate + Pyruvate (R05605, EC 4.1.2.14). Catalysed by 2-dehydro-3-deoxyphosphogluconate aldolase / (4S)-4-hydroxy-2-oxoglutarate aldolase: HPG27_1040.

## Pentose phosphate pathway (Pentose phosphate cycle) (module M00004, partly present)
1) beta-D-Glucose 6-phosphate => D-Glucono-1,5-lactone 6-phosphate. Reaction R02736 (HPG27_1042), as in step 1 of module M00008. Alternatively: beta-D-Glucose 6-phosphate + NAD+ <=> D-Glucono-1,5-lactone 6-phosphate + NADH + H+ (R10907, EC 1.1.1.363). Catalysed by glucose-6-phosphate 1-dehydrogenase: HPG27_1042.
2) D-Glucono-1,5-lactone 6-phosphate => 6-Phospho-D-gluconate. Reaction R02035 (HPG27_1043), as in step 2 of module M00008.
3) 6-Phospho-D-gluconate => D-Ribulose 5-phosphate. Reaction R01528 or R10221. No gene is listed for this step.
4) D-Ribulose 5-phosphate <=> D-Xylulose 5-phosphate. Reaction R01529 (HPG27_1471), as in step 4 of module M00007.
5) From the product of step 3: D-Ribulose 5-phosphate <=> D-Ribose 5-phosphate. Reaction R01056 (HPG27_533), as in step 5 of module M00007.
6) D-Ribose 5-phosphate + D-Xylulose 5-phosphate <=> Sedoheptulose 7-phosphate + D-Glyceraldehyde 3-phosphate. Reaction R01641 (HPG27_342), as in step 3 of module M00007.
7) Sedoheptulose 7-phosphate + D-Glyceraldehyde 3-phosphate <=> D-Erythrose 4-phosphate + D-Fructose 6-phosphate. Reaction R08575 (HPG27_1418), as in step 2 of module M00007.
8) D-Erythrose 4-phosphate + D-Xylulose 5-phosphate <=> D-Fructose 6-phosphate + D-Glyceraldehyde 3-phosphate. Reaction R01067 (HPG27_342), as in step 1 of module M00007.
9) D-Fructose 6-phosphate <=> alpha-D-Glucose 6-phosphate. alpha-D-Glucose 6-phosphate <=> D-Fructose 6-phosphate (R13199, EC 5.3.1.9). Catalysed by glucose-6-phosphate isomerase: HPG27_1110.
10) alpha-D-Glucose 6-phosphate <=> beta-D-Glucose 6-phosphate (R02739, EC 5.3.1.9). Catalysed by glucose-6-phosphate isomerase: HPG27_1110.

## Further reactions
- D-Fructose 1,6-bisphosphate <=> D-Glyceraldehyde 3-phosphate. D-Fructose 1,6-bisphosphate <=> Glycerone phosphate + D-Glyceraldehyde 3-phosphate (R01068, EC 4.1.2.13). Catalysed by fructose-bisphosphate aldolase, class II: HPG27_161.
- D-Ribose 5-phosphate <=> 5-Phospho-alpha-D-ribose 1-diphosphate. ATP + D-Ribose 5-phosphate <=> AMP + 5-Phospho-alpha-D-ribose 1-diphosphate (R01049, EC 2.7.6.1). Catalysed by ribose-phosphate pyrophosphokinase: HPG27_698.
- D-Fructose 1,6-bisphosphate => D-Fructose 6-phosphate. D-Fructose 1,6-bisphosphate + H2O <=> D-Fructose 6-phosphate + Orthophosphate (R00762, EC 3.1.3.11). Catalysed by fructose-1,6-bisphosphatase I: HPG27_1472.
- alpha-D-Glucose 6-phosphate <=> beta-D-Fructose 6-phosphate (R02740, EC 5.3.1.9). Catalysed by glucose-6-phosphate isomerase: HPG27_1110.
- alpha-D-Ribose 1-phosphate <=> D-Ribose 5-phosphate (R01057, EC 5.4.2.2, 5.4.2.7). Catalysed by phosphopentomutase: HPG27_1122; phosphomannomutase / phosphoglucomutase: HPG27_1220.
- 2-Deoxy-D-ribose 1-phosphate <=> 2-Deoxy-D-ribose 5-phosphate (R02749, EC 5.4.2.7). Catalysed by phosphopentomutase: HPG27_1122.

## Modules complete in this genome
- PRPP biosynthesis, ribose-5P => PRPP (M00005)
- Pentose phosphate pathway, non-oxidative phase, fructose-6P => ribose-5P (M00007)
- Entner-Doudoroff pathway, glucose-6P => glyceraldehyde-3P + pyruvate (M00008)
